HepG2_ecModel (SysBioChalmers/EnzymeConstrained_humanModels): Transport (part 28 of 67)
Organism: an organism or community that the file does not name
14305 reactions and 619 genes.
The model file names no subsystems; reactions are grouped by the subsystem or pathway that their identifiers have in BiGG, VMH, KEGG or MetaCyc, so a group may be only a fragment of its pathway.

6027. (No1) (HMR_3151No1)
   1.52877e-07 prot_Q99714 [extracellular] + pmet_HMR_3151 [mitochondria] → 3-oxooctanoyl-CoA [mitochondria] + H+ [mitochondria] + NADH [mitochondria]

6028. (No2) (HMR_3151No2)
   2.38368e-06 prot_P40939 [extracellular] + pmet_HMR_3151 [mitochondria] → 3-oxooctanoyl-CoA [mitochondria] + H+ [mitochondria] + NADH [mitochondria]

6029. (No3) (HMR_3151No3)
   1.52877e-07 prot_Q16836 [extracellular] + pmet_HMR_3151 [mitochondria] → 3-oxooctanoyl-CoA [mitochondria] + H+ [mitochondria] + NADH [mitochondria]

6030. (No1) (HMR_3153No1)
   2.38368e-06 prot_P40939 [extracellular] + pmet_HMR_3153 [mitochondria] → acetyl-CoA [mitochondria] + hexanoyl-CoA [mitochondria]

6031. (No1) (HMR_3156No1)
   FAD [mitochondria] + hexanoyl-CoA [mitochondria] + 1.65344e-05 prot_P45954 [extracellular] → (2E)-hexenoyl-CoA [mitochondria] + FADH2 [mitochondria]
   Genes: ACADSB

6032. (No2) (HMR_3153No2)
   1.87688e-05 prot_P55084 [extracellular] + pmet_HMR_3153 [mitochondria] → acetyl-CoA [mitochondria] + hexanoyl-CoA [mitochondria]

6033. (No3) (HMR_3153No3)
   1.87688e-05 prot_P42765 [extracellular] + pmet_HMR_3153 [mitochondria] → acetyl-CoA [mitochondria] + hexanoyl-CoA [mitochondria]

6034. (No1) (HMR_3157No1)
   2.38368e-06 prot_P40939 [extracellular] + pmet_HMR_3157 [mitochondria] → (S)-hydroxyhexanoyl-CoA [mitochondria]

6035. (No2) (HMR_3157No2)
   4.90167e-08 prot_P30084 [extracellular] + pmet_HMR_3157 [mitochondria] → (S)-hydroxyhexanoyl-CoA [mitochondria]

6036. (No1) (HMR_3158No1)
   1.52877e-07 prot_Q99714 [extracellular] + pmet_HMR_3158 [mitochondria] → 3-oxohexanoyl-CoA [mitochondria] + H+ [mitochondria] + NADH [mitochondria]

6037. (No2) (HMR_3158No2)
   2.38368e-06 prot_P40939 [extracellular] + pmet_HMR_3158 [mitochondria] → 3-oxohexanoyl-CoA [mitochondria] + H+ [mitochondria] + NADH [mitochondria]

6038. (No3) (HMR_3158No3)
   1.52877e-07 prot_Q16836 [extracellular] + pmet_HMR_3158 [mitochondria] → 3-oxohexanoyl-CoA [mitochondria] + H+ [mitochondria] + NADH [mitochondria]

6039. (No1) (HMR_3160No1)
   2.38368e-06 prot_P40939 [extracellular] + pmet_HMR_3160 [mitochondria] → acetyl-CoA [mitochondria] + butyryl-CoA [mitochondria]

6040. (No2) (HMR_3160No2)
   1.87688e-05 prot_P55084 [extracellular] + pmet_HMR_3160 [mitochondria] → acetyl-CoA [mitochondria] + butyryl-CoA [mitochondria]

6041. (No3) (HMR_3160No3)
   1.87688e-05 prot_P42765 [extracellular] + pmet_HMR_3160 [mitochondria] → acetyl-CoA [mitochondria] + butyryl-CoA [mitochondria]

6042. (No1) (HMR_3398No1)
   1.87688e-05 prot_P09110 [extracellular] + pmet_HMR_3398 [mitochondria] → 7 acetyl-CoA [mitochondria] + 5 FADH2 [mitochondria] + 6 H+ [mitochondria] + 6 NADH [mitochondria]

6043. (No2) (HMR_3398No2)
   9.17263e-07 prot_Q99714 [extracellular] + pmet_HMR_3398 [mitochondria] → 7 acetyl-CoA [mitochondria] + 5 FADH2 [mitochondria] + 6 H+ [mitochondria] + 6 NADH [mitochondria]

6044. (No3) (HMR_3398No3)
   6.82501e-06 prot_P49748 [extracellular] + pmet_HMR_3398 [mitochondria] → 7 acetyl-CoA [mitochondria] + 5 FADH2 [mitochondria] + 6 H+ [mitochondria] + 6 NADH [mitochondria]

6045. (No4) (HMR_3398No4)
   2.38368e-06 prot_P40939 [extracellular] + pmet_HMR_3398 [mitochondria] → 7 acetyl-CoA [mitochondria] + 5 FADH2 [mitochondria] + 6 H+ [mitochondria] + 6 NADH [mitochondria]

6046. (No5) (HMR_3398No5)
   1.44676e-05 prot_P11310 [extracellular] + pmet_HMR_3398 [mitochondria] → 7 acetyl-CoA [mitochondria] + 5 FADH2 [mitochondria] + 6 H+ [mitochondria] + 6 NADH [mitochondria]

6047. (No6) (HMR_3398No6)
   4.90167e-08 prot_P30084 [extracellular] + pmet_HMR_3398 [mitochondria] → 7 acetyl-CoA [mitochondria] + 5 FADH2 [mitochondria] + 6 H+ [mitochondria] + 6 NADH [mitochondria]

6048. (No7) (HMR_3398No7)
   1.87688e-05 prot_P55084 [extracellular] + pmet_HMR_3398 [mitochondria] → 7 acetyl-CoA [mitochondria] + 5 FADH2 [mitochondria] + 6 H+ [mitochondria] + 6 NADH [mitochondria]

6049. (No8) (HMR_3398No8)
   9.17263e-07 prot_Q16836 [extracellular] + pmet_HMR_3398 [mitochondria] → 7 acetyl-CoA [mitochondria] + 5 FADH2 [mitochondria] + 6 H+ [mitochondria] + 6 NADH [mitochondria]

6050. (No9) (HMR_3398No9)
   1.87688e-05 prot_P42765 [extracellular] + pmet_HMR_3398 [mitochondria] → 7 acetyl-CoA [mitochondria] + 5 FADH2 [mitochondria] + 6 H+ [mitochondria] + 6 NADH [mitochondria]

6051. (No10) (HMR_3398No10)
   2.86369e-08 prot_Q9H845 [extracellular] + pmet_HMR_3398 [mitochondria] → 7 acetyl-CoA [mitochondria] + 5 FADH2 [mitochondria] + 6 H+ [mitochondria] + 6 NADH [mitochondria]

6052. (No1) (HMR_3406No1)
   1.87688e-05 prot_P09110 [extracellular] + pmet_HMR_3406 [mitochondria] → 9 acetyl-CoA [mitochondria] + 7 FADH2 [mitochondria] + 8 H+ [mitochondria] + 8 NADH [mitochondria]

6053. (No2) (HMR_3406No2)
   1.22302e-06 prot_Q99714 [extracellular] + pmet_HMR_3406 [mitochondria] → 9 acetyl-CoA [mitochondria] + 7 FADH2 [mitochondria] + 8 H+ [mitochondria] + 8 NADH [mitochondria]

6054. (No3) (HMR_3406No3)
   6.82501e-06 prot_P49748 [extracellular] + pmet_HMR_3406 [mitochondria] → 9 acetyl-CoA [mitochondria] + 7 FADH2 [mitochondria] + 8 H+ [mitochondria] + 8 NADH [mitochondria]

6055. (No4) (HMR_3406No4)
   2.38368e-06 prot_P40939 [extracellular] + pmet_HMR_3406 [mitochondria] → 9 acetyl-CoA [mitochondria] + 7 FADH2 [mitochondria] + 8 H+ [mitochondria] + 8 NADH [mitochondria]

6056. (No5) (HMR_3406No5)
   1.44676e-05 prot_P11310 [extracellular] + pmet_HMR_3406 [mitochondria] → 9 acetyl-CoA [mitochondria] + 7 FADH2 [mitochondria] + 8 H+ [mitochondria] + 8 NADH [mitochondria]

6057. (No6) (HMR_3406No6)
   4.90167e-08 prot_P30084 [extracellular] + pmet_HMR_3406 [mitochondria] → 9 acetyl-CoA [mitochondria] + 7 FADH2 [mitochondria] + 8 H+ [mitochondria] + 8 NADH [mitochondria]

6058. (No7) (HMR_3406No7)
   1.87688e-05 prot_P55084 [extracellular] + pmet_HMR_3406 [mitochondria] → 9 acetyl-CoA [mitochondria] + 7 FADH2 [mitochondria] + 8 H+ [mitochondria] + 8 NADH [mitochondria]

6059. (No8) (HMR_3406No8)
   1.22302e-06 prot_Q16836 [extracellular] + pmet_HMR_3406 [mitochondria] → 9 acetyl-CoA [mitochondria] + 7 FADH2 [mitochondria] + 8 H+ [mitochondria] + 8 NADH [mitochondria]

6060. (No9) (HMR_3406No9)
   1.87688e-05 prot_P42765 [extracellular] + pmet_HMR_3406 [mitochondria] → 9 acetyl-CoA [mitochondria] + 7 FADH2 [mitochondria] + 8 H+ [mitochondria] + 8 NADH [mitochondria]

6061. (No10) (HMR_3406No10)
   2.86369e-08 prot_Q9H845 [extracellular] + pmet_HMR_3406 [mitochondria] → 9 acetyl-CoA [mitochondria] + 7 FADH2 [mitochondria] + 8 H+ [mitochondria] + 8 NADH [mitochondria]

6062. (No1) (HMR_3407No1)
   1.87688e-05 prot_P09110 [extracellular] + pmet_HMR_3407 [mitochondria] → 9 acetyl-CoA [mitochondria] + 7 FADH2 [mitochondria] + 8 H+ [mitochondria] + 8 NADH [mitochondria]

6063. (No2) (HMR_3407No2)
   1.22302e-06 prot_Q99714 [extracellular] + pmet_HMR_3407 [mitochondria] → 9 acetyl-CoA [mitochondria] + 7 FADH2 [mitochondria] + 8 H+ [mitochondria] + 8 NADH [mitochondria]

6064. (No3) (HMR_3407No3)
   6.82501e-06 prot_P49748 [extracellular] + pmet_HMR_3407 [mitochondria] → 9 acetyl-CoA [mitochondria] + 7 FADH2 [mitochondria] + 8 H+ [mitochondria] + 8 NADH [mitochondria]

6065. (No4) (HMR_3407No4)
   2.38368e-06 prot_P40939 [extracellular] + pmet_HMR_3407 [mitochondria] → 9 acetyl-CoA [mitochondria] + 7 FADH2 [mitochondria] + 8 H+ [mitochondria] + 8 NADH [mitochondria]

6066. (No5) (HMR_3407No5)
   1.44676e-05 prot_P11310 [extracellular] + pmet_HMR_3407 [mitochondria] → 9 acetyl-CoA [mitochondria] + 7 FADH2 [mitochondria] + 8 H+ [mitochondria] + 8 NADH [mitochondria]

6067. (No6) (HMR_3407No6)
   4.90167e-08 prot_P30084 [extracellular] + pmet_HMR_3407 [mitochondria] → 9 acetyl-CoA [mitochondria] + 7 FADH2 [mitochondria] + 8 H+ [mitochondria] + 8 NADH [mitochondria]

6068. (No7) (HMR_3407No7)
   1.87688e-05 prot_P55084 [extracellular] + pmet_HMR_3407 [mitochondria] → 9 acetyl-CoA [mitochondria] + 7 FADH2 [mitochondria] + 8 H+ [mitochondria] + 8 NADH [mitochondria]

6069. (No8) (HMR_3407No8)
   1.22302e-06 prot_Q16836 [extracellular] + pmet_HMR_3407 [mitochondria] → 9 acetyl-CoA [mitochondria] + 7 FADH2 [mitochondria] + 8 H+ [mitochondria] + 8 NADH [mitochondria]

6070. (No9) (HMR_3407No9)
   1.87688e-05 prot_P42765 [extracellular] + pmet_HMR_3407 [mitochondria] → 9 acetyl-CoA [mitochondria] + 7 FADH2 [mitochondria] + 8 H+ [mitochondria] + 8 NADH [mitochondria]

6071. (No10) (HMR_3407No10)
   2.86369e-08 prot_Q9H845 [extracellular] + pmet_HMR_3407 [mitochondria] → 9 acetyl-CoA [mitochondria] + 7 FADH2 [mitochondria] + 8 H+ [mitochondria] + 8 NADH [mitochondria]

6072. (No1) (HMR_3408No1)
   1.87688e-05 prot_P09110 [extracellular] + pmet_HMR_3408 [mitochondria] → 9 acetyl-CoA [mitochondria] + 7 FADH2 [mitochondria] + 8 H+ [mitochondria] + 8 NADH [mitochondria]

6073. (No2) (HMR_3408No2)
   1.22302e-06 prot_Q99714 [extracellular] + pmet_HMR_3408 [mitochondria] → 9 acetyl-CoA [mitochondria] + 7 FADH2 [mitochondria] + 8 H+ [mitochondria] + 8 NADH [mitochondria]

6074. (No3) (HMR_3408No3)
   6.82501e-06 prot_P49748 [extracellular] + pmet_HMR_3408 [mitochondria] → 9 acetyl-CoA [mitochondria] + 7 FADH2 [mitochondria] + 8 H+ [mitochondria] + 8 NADH [mitochondria]

6075. (No4) (HMR_3408No4)
   2.38368e-06 prot_P40939 [extracellular] + pmet_HMR_3408 [mitochondria] → 9 acetyl-CoA [mitochondria] + 7 FADH2 [mitochondria] + 8 H+ [mitochondria] + 8 NADH [mitochondria]

6076. (No5) (HMR_3408No5)
   1.44676e-05 prot_P11310 [extracellular] + pmet_HMR_3408 [mitochondria] → 9 acetyl-CoA [mitochondria] + 7 FADH2 [mitochondria] + 8 H+ [mitochondria] + 8 NADH [mitochondria]

6077. (No6) (HMR_3408No6)
   4.90167e-08 prot_P30084 [extracellular] + pmet_HMR_3408 [mitochondria] → 9 acetyl-CoA [mitochondria] + 7 FADH2 [mitochondria] + 8 H+ [mitochondria] + 8 NADH [mitochondria]

6078. (No7) (HMR_3408No7)
   1.87688e-05 prot_P55084 [extracellular] + pmet_HMR_3408 [mitochondria] → 9 acetyl-CoA [mitochondria] + 7 FADH2 [mitochondria] + 8 H+ [mitochondria] + 8 NADH [mitochondria]

6079. (No8) (HMR_3408No8)
   1.22302e-06 prot_Q16836 [extracellular] + pmet_HMR_3408 [mitochondria] → 9 acetyl-CoA [mitochondria] + 7 FADH2 [mitochondria] + 8 H+ [mitochondria] + 8 NADH [mitochondria]

6080. (No9) (HMR_3408No9)
   1.87688e-05 prot_P42765 [extracellular] + pmet_HMR_3408 [mitochondria] → 9 acetyl-CoA [mitochondria] + 7 FADH2 [mitochondria] + 8 H+ [mitochondria] + 8 NADH [mitochondria]

6081. (No10) (HMR_3408No10)
   2.86369e-08 prot_Q9H845 [extracellular] + pmet_HMR_3408 [mitochondria] → 9 acetyl-CoA [mitochondria] + 7 FADH2 [mitochondria] + 8 H+ [mitochondria] + 8 NADH [mitochondria]

6082. (No1) (HMR_3409No1)
   1.87688e-05 prot_P09110 [extracellular] + pmet_HMR_3409 [mitochondria] → 9 acetyl-CoA [mitochondria] + 6 FADH2 [mitochondria] + 8 H+ [mitochondria] + 8 NADH [mitochondria]

6083. (No2) (HMR_3409No2)
   1.22302e-06 prot_Q99714 [extracellular] + pmet_HMR_3409 [mitochondria] → 9 acetyl-CoA [mitochondria] + 6 FADH2 [mitochondria] + 8 H+ [mitochondria] + 8 NADH [mitochondria]

6084. (No3) (HMR_3409No3)
   6.82501e-06 prot_P49748 [extracellular] + pmet_HMR_3409 [mitochondria] → 9 acetyl-CoA [mitochondria] + 6 FADH2 [mitochondria] + 8 H+ [mitochondria] + 8 NADH [mitochondria]

6085. (No4) (HMR_3409No4)
   2.38368e-06 prot_P40939 [extracellular] + pmet_HMR_3409 [mitochondria] → 9 acetyl-CoA [mitochondria] + 6 FADH2 [mitochondria] + 8 H+ [mitochondria] + 8 NADH [mitochondria]

6086. (No5) (HMR_3409No5)
   1.44676e-05 prot_P11310 [extracellular] + pmet_HMR_3409 [mitochondria] → 9 acetyl-CoA [mitochondria] + 6 FADH2 [mitochondria] + 8 H+ [mitochondria] + 8 NADH [mitochondria]

6087. (No6) (HMR_3409No6)
   4.90167e-08 prot_P30084 [extracellular] + pmet_HMR_3409 [mitochondria] → 9 acetyl-CoA [mitochondria] + 6 FADH2 [mitochondria] + 8 H+ [mitochondria] + 8 NADH [mitochondria]

6088. (No7) (HMR_3409No7)
   1.87688e-05 prot_P55084 [extracellular] + pmet_HMR_3409 [mitochondria] → 9 acetyl-CoA [mitochondria] + 6 FADH2 [mitochondria] + 8 H+ [mitochondria] + 8 NADH [mitochondria]

6089. (No8) (HMR_3409No8)
   1.22302e-06 prot_Q16836 [extracellular] + pmet_HMR_3409 [mitochondria] → 9 acetyl-CoA [mitochondria] + 6 FADH2 [mitochondria] + 8 H+ [mitochondria] + 8 NADH [mitochondria]

6090. (No9) (HMR_3409No9)
   1.87688e-05 prot_P42765 [extracellular] + pmet_HMR_3409 [mitochondria] → 9 acetyl-CoA [mitochondria] + 6 FADH2 [mitochondria] + 8 H+ [mitochondria] + 8 NADH [mitochondria]

6091. (No10) (HMR_3409No10)
   2.86369e-08 prot_Q9H845 [extracellular] + pmet_HMR_3409 [mitochondria] → 9 acetyl-CoA [mitochondria] + 6 FADH2 [mitochondria] + 8 H+ [mitochondria] + 8 NADH [mitochondria]

6092. (No1) (HMR_3411No1)
   1.87688e-05 prot_P09110 [extracellular] + pmet_HMR_3411 [mitochondria] → 10 acetyl-CoA [mitochondria] + 8 FADH2 [mitochondria] + 9 H+ [mitochondria] + 9 NADH [mitochondria]

6093. (No2) (HMR_3411No2)
   1.37589e-06 prot_Q99714 [extracellular] + pmet_HMR_3411 [mitochondria] → 10 acetyl-CoA [mitochondria] + 8 FADH2 [mitochondria] + 9 H+ [mitochondria] + 9 NADH [mitochondria]

6094. (No3) (HMR_3411No3)
   6.82501e-06 prot_P49748 [extracellular] + pmet_HMR_3411 [mitochondria] → 10 acetyl-CoA [mitochondria] + 8 FADH2 [mitochondria] + 9 H+ [mitochondria] + 9 NADH [mitochondria]

6095. (No4) (HMR_3411No4)
   2.38368e-06 prot_P40939 [extracellular] + pmet_HMR_3411 [mitochondria] → 10 acetyl-CoA [mitochondria] + 8 FADH2 [mitochondria] + 9 H+ [mitochondria] + 9 NADH [mitochondria]

6096. (No5) (HMR_3411No5)
   1.44676e-05 prot_P11310 [extracellular] + pmet_HMR_3411 [mitochondria] → 10 acetyl-CoA [mitochondria] + 8 FADH2 [mitochondria] + 9 H+ [mitochondria] + 9 NADH [mitochondria]

6097. (No6) (HMR_3411No6)
   4.90167e-08 prot_P30084 [extracellular] + pmet_HMR_3411 [mitochondria] → 10 acetyl-CoA [mitochondria] + 8 FADH2 [mitochondria] + 9 H+ [mitochondria] + 9 NADH [mitochondria]

6098. (No7) (HMR_3411No7)
   1.87688e-05 prot_P55084 [extracellular] + pmet_HMR_3411 [mitochondria] → 10 acetyl-CoA [mitochondria] + 8 FADH2 [mitochondria] + 9 H+ [mitochondria] + 9 NADH [mitochondria]

6099. (No8) (HMR_3411No8)
   1.37589e-06 prot_Q16836 [extracellular] + pmet_HMR_3411 [mitochondria] → 10 acetyl-CoA [mitochondria] + 8 FADH2 [mitochondria] + 9 H+ [mitochondria] + 9 NADH [mitochondria]

6100. (No9) (HMR_3411No9)
   1.87688e-05 prot_P42765 [extracellular] + pmet_HMR_3411 [mitochondria] → 10 acetyl-CoA [mitochondria] + 8 FADH2 [mitochondria] + 9 H+ [mitochondria] + 9 NADH [mitochondria]

6101. (No10) (HMR_3411No10)
   2.86369e-08 prot_Q9H845 [extracellular] + pmet_HMR_3411 [mitochondria] → 10 acetyl-CoA [mitochondria] + 8 FADH2 [mitochondria] + 9 H+ [mitochondria] + 9 NADH [mitochondria]

6102. (No1) (HMR_3413No1)
   1.87688e-05 prot_P09110 [extracellular] + pmet_HMR_3413 [mitochondria] → 10 acetyl-CoA [mitochondria] + 7 FADH2 [mitochondria] + 9 H+ [mitochondria] + 9 NADH [mitochondria]

6103. (No2) (HMR_3413No2)
   1.37589e-06 prot_Q99714 [extracellular] + pmet_HMR_3413 [mitochondria] → 10 acetyl-CoA [mitochondria] + 7 FADH2 [mitochondria] + 9 H+ [mitochondria] + 9 NADH [mitochondria]

6104. (No3) (HMR_3413No3)
   6.82501e-06 prot_P49748 [extracellular] + pmet_HMR_3413 [mitochondria] → 10 acetyl-CoA [mitochondria] + 7 FADH2 [mitochondria] + 9 H+ [mitochondria] + 9 NADH [mitochondria]

6105. (No4) (HMR_3413No4)
   2.38368e-06 prot_P40939 [extracellular] + pmet_HMR_3413 [mitochondria] → 10 acetyl-CoA [mitochondria] + 7 FADH2 [mitochondria] + 9 H+ [mitochondria] + 9 NADH [mitochondria]

6106. (No5) (HMR_3413No5)
   1.44676e-05 prot_P11310 [extracellular] + pmet_HMR_3413 [mitochondria] → 10 acetyl-CoA [mitochondria] + 7 FADH2 [mitochondria] + 9 H+ [mitochondria] + 9 NADH [mitochondria]

6107. (No6) (HMR_3413No6)
   4.90167e-08 prot_P30084 [extracellular] + pmet_HMR_3413 [mitochondria] → 10 acetyl-CoA [mitochondria] + 7 FADH2 [mitochondria] + 9 H+ [mitochondria] + 9 NADH [mitochondria]

6108. (No7) (HMR_3413No7)
   1.87688e-05 prot_P55084 [extracellular] + pmet_HMR_3413 [mitochondria] → 10 acetyl-CoA [mitochondria] + 7 FADH2 [mitochondria] + 9 H+ [mitochondria] + 9 NADH [mitochondria]

6109. (No8) (HMR_3413No8)
   1.37589e-06 prot_Q16836 [extracellular] + pmet_HMR_3413 [mitochondria] → 10 acetyl-CoA [mitochondria] + 7 FADH2 [mitochondria] + 9 H+ [mitochondria] + 9 NADH [mitochondria]

6110. (No9) (HMR_3413No9)
   1.87688e-05 prot_P42765 [extracellular] + pmet_HMR_3413 [mitochondria] → 10 acetyl-CoA [mitochondria] + 7 FADH2 [mitochondria] + 9 H+ [mitochondria] + 9 NADH [mitochondria]

6111. (No10) (HMR_3413No10)
   2.86369e-08 prot_Q9H845 [extracellular] + pmet_HMR_3413 [mitochondria] → 10 acetyl-CoA [mitochondria] + 7 FADH2 [mitochondria] + 9 H+ [mitochondria] + 9 NADH [mitochondria]

6112. (No1) (HMR_3414No1)
   1.87688e-05 prot_P09110 [extracellular] + pmet_HMR_3414 [mitochondria] → 10 acetyl-CoA [mitochondria] + 6 FADH2 [mitochondria] + 9 H+ [mitochondria] + 9 NADH [mitochondria]

6113. (No2) (HMR_3414No2)
   1.37589e-06 prot_Q99714 [extracellular] + pmet_HMR_3414 [mitochondria] → 10 acetyl-CoA [mitochondria] + 6 FADH2 [mitochondria] + 9 H+ [mitochondria] + 9 NADH [mitochondria]

6114. (No3) (HMR_3414No3)
   6.82501e-06 prot_P49748 [extracellular] + pmet_HMR_3414 [mitochondria] → 10 acetyl-CoA [mitochondria] + 6 FADH2 [mitochondria] + 9 H+ [mitochondria] + 9 NADH [mitochondria]

6115. (No4) (HMR_3414No4)
   2.38368e-06 prot_P40939 [extracellular] + pmet_HMR_3414 [mitochondria] → 10 acetyl-CoA [mitochondria] + 6 FADH2 [mitochondria] + 9 H+ [mitochondria] + 9 NADH [mitochondria]

6116. (No5) (HMR_3414No5)
   1.44676e-05 prot_P11310 [extracellular] + pmet_HMR_3414 [mitochondria] → 10 acetyl-CoA [mitochondria] + 6 FADH2 [mitochondria] + 9 H+ [mitochondria] + 9 NADH [mitochondria]

6117. (No6) (HMR_3414No6)
   4.90167e-08 prot_P30084 [extracellular] + pmet_HMR_3414 [mitochondria] → 10 acetyl-CoA [mitochondria] + 6 FADH2 [mitochondria] + 9 H+ [mitochondria] + 9 NADH [mitochondria]

6118. (No7) (HMR_3414No7)
   1.87688e-05 prot_P55084 [extracellular] + pmet_HMR_3414 [mitochondria] → 10 acetyl-CoA [mitochondria] + 6 FADH2 [mitochondria] + 9 H+ [mitochondria] + 9 NADH [mitochondria]

6119. (No8) (HMR_3414No8)
   1.37589e-06 prot_Q16836 [extracellular] + pmet_HMR_3414 [mitochondria] → 10 acetyl-CoA [mitochondria] + 6 FADH2 [mitochondria] + 9 H+ [mitochondria] + 9 NADH [mitochondria]

6120. (No9) (HMR_3414No9)
   1.87688e-05 prot_P42765 [extracellular] + pmet_HMR_3414 [mitochondria] → 10 acetyl-CoA [mitochondria] + 6 FADH2 [mitochondria] + 9 H+ [mitochondria] + 9 NADH [mitochondria]

6121. (No10) (HMR_3414No10)
   2.86369e-08 prot_Q9H845 [extracellular] + pmet_HMR_3414 [mitochondria] → 10 acetyl-CoA [mitochondria] + 6 FADH2 [mitochondria] + 9 H+ [mitochondria] + 9 NADH [mitochondria]

6122. (No1) (HMR_3416No1)
   1.87688e-05 prot_P09110 [extracellular] + pmet_HMR_3416 [mitochondria] → 11 acetyl-CoA [mitochondria] + 9 FADH2 [mitochondria] + 10 H+ [mitochondria] + 10 NADH [mitochondria]

6123. (No2) (HMR_3416No2)
   1.52877e-06 prot_Q99714 [extracellular] + pmet_HMR_3416 [mitochondria] → 11 acetyl-CoA [mitochondria] + 9 FADH2 [mitochondria] + 10 H+ [mitochondria] + 10 NADH [mitochondria]

6124. (No3) (HMR_3416No3)
   6.82501e-06 prot_P49748 [extracellular] + pmet_HMR_3416 [mitochondria] → 11 acetyl-CoA [mitochondria] + 9 FADH2 [mitochondria] + 10 H+ [mitochondria] + 10 NADH [mitochondria]

6125. (No4) (HMR_3416No4)
   2.38368e-06 prot_P40939 [extracellular] + pmet_HMR_3416 [mitochondria] → 11 acetyl-CoA [mitochondria] + 9 FADH2 [mitochondria] + 10 H+ [mitochondria] + 10 NADH [mitochondria]

6126. (No5) (HMR_3416No5)
   1.44676e-05 prot_P11310 [extracellular] + pmet_HMR_3416 [mitochondria] → 11 acetyl-CoA [mitochondria] + 9 FADH2 [mitochondria] + 10 H+ [mitochondria] + 10 NADH [mitochondria]

6127. (No6) (HMR_3416No6)
   4.90167e-08 prot_P30084 [extracellular] + pmet_HMR_3416 [mitochondria] → 11 acetyl-CoA [mitochondria] + 9 FADH2 [mitochondria] + 10 H+ [mitochondria] + 10 NADH [mitochondria]

6128. (No7) (HMR_3416No7)
   1.87688e-05 prot_P55084 [extracellular] + pmet_HMR_3416 [mitochondria] → 11 acetyl-CoA [mitochondria] + 9 FADH2 [mitochondria] + 10 H+ [mitochondria] + 10 NADH [mitochondria]

6129. (No8) (HMR_3416No8)
   1.52877e-06 prot_Q16836 [extracellular] + pmet_HMR_3416 [mitochondria] → 11 acetyl-CoA [mitochondria] + 9 FADH2 [mitochondria] + 10 H+ [mitochondria] + 10 NADH [mitochondria]

6130. (No9) (HMR_3416No9)
   1.87688e-05 prot_P42765 [extracellular] + pmet_HMR_3416 [mitochondria] → 11 acetyl-CoA [mitochondria] + 9 FADH2 [mitochondria] + 10 H+ [mitochondria] + 10 NADH [mitochondria]

6131. (No10) (HMR_3416No10)
   2.86369e-08 prot_Q9H845 [extracellular] + pmet_HMR_3416 [mitochondria] → 11 acetyl-CoA [mitochondria] + 9 FADH2 [mitochondria] + 10 H+ [mitochondria] + 10 NADH [mitochondria]

6132. (No1) (HMR_3421No1)
   1.87688e-05 prot_P09110 [extracellular] + pmet_HMR_3421 [mitochondria] → 11 acetyl-CoA [mitochondria] + 6 FADH2 [mitochondria] + 10 H+ [mitochondria] + 10 NADH [mitochondria]

6133. (No2) (HMR_3421No2)
   1.52877e-06 prot_Q99714 [extracellular] + pmet_HMR_3421 [mitochondria] → 11 acetyl-CoA [mitochondria] + 6 FADH2 [mitochondria] + 10 H+ [mitochondria] + 10 NADH [mitochondria]

6134. (No3) (HMR_3421No3)
   6.82501e-06 prot_P49748 [extracellular] + pmet_HMR_3421 [mitochondria] → 11 acetyl-CoA [mitochondria] + 6 FADH2 [mitochondria] + 10 H+ [mitochondria] + 10 NADH [mitochondria]

6135. (No4) (HMR_3421No4)
   2.38368e-06 prot_P40939 [extracellular] + pmet_HMR_3421 [mitochondria] → 11 acetyl-CoA [mitochondria] + 6 FADH2 [mitochondria] + 10 H+ [mitochondria] + 10 NADH [mitochondria]

6136. (No5) (HMR_3421No5)
   1.44676e-05 prot_P11310 [extracellular] + pmet_HMR_3421 [mitochondria] → 11 acetyl-CoA [mitochondria] + 6 FADH2 [mitochondria] + 10 H+ [mitochondria] + 10 NADH [mitochondria]

6137. (No6) (HMR_3421No6)
   4.90167e-08 prot_P30084 [extracellular] + pmet_HMR_3421 [mitochondria] → 11 acetyl-CoA [mitochondria] + 6 FADH2 [mitochondria] + 10 H+ [mitochondria] + 10 NADH [mitochondria]

6138. (No7) (HMR_3421No7)
   1.87688e-05 prot_P55084 [extracellular] + pmet_HMR_3421 [mitochondria] → 11 acetyl-CoA [mitochondria] + 6 FADH2 [mitochondria] + 10 H+ [mitochondria] + 10 NADH [mitochondria]

6139. (No8) (HMR_3421No8)
   1.52877e-06 prot_Q16836 [extracellular] + pmet_HMR_3421 [mitochondria] → 11 acetyl-CoA [mitochondria] + 6 FADH2 [mitochondria] + 10 H+ [mitochondria] + 10 NADH [mitochondria]

6140. (No9) (HMR_3421No9)
   1.87688e-05 prot_P42765 [extracellular] + pmet_HMR_3421 [mitochondria] → 11 acetyl-CoA [mitochondria] + 6 FADH2 [mitochondria] + 10 H+ [mitochondria] + 10 NADH [mitochondria]

6141. (No10) (HMR_3421No10)
   2.86369e-08 prot_Q9H845 [extracellular] + pmet_HMR_3421 [mitochondria] → 11 acetyl-CoA [mitochondria] + 6 FADH2 [mitochondria] + 10 H+ [mitochondria] + 10 NADH [mitochondria]

6142. (No1) (HMR_3422No1)
   1.87688e-05 prot_P09110 [extracellular] + pmet_HMR_3422 [mitochondria] → 11 acetyl-CoA [mitochondria] + 5 FADH2 [mitochondria] + 10 H+ [mitochondria] + 10 NADH [mitochondria]

6143. (No2) (HMR_3422No2)
   1.52877e-06 prot_Q99714 [extracellular] + pmet_HMR_3422 [mitochondria] → 11 acetyl-CoA [mitochondria] + 5 FADH2 [mitochondria] + 10 H+ [mitochondria] + 10 NADH [mitochondria]

6144. (No3) (HMR_3422No3)
   6.82501e-06 prot_P49748 [extracellular] + pmet_HMR_3422 [mitochondria] → 11 acetyl-CoA [mitochondria] + 5 FADH2 [mitochondria] + 10 H+ [mitochondria] + 10 NADH [mitochondria]

6145. (No4) (HMR_3422No4)
   2.38368e-06 prot_P40939 [extracellular] + pmet_HMR_3422 [mitochondria] → 11 acetyl-CoA [mitochondria] + 5 FADH2 [mitochondria] + 10 H+ [mitochondria] + 10 NADH [mitochondria]

6146. (No5) (HMR_3422No5)
   1.44676e-05 prot_P11310 [extracellular] + pmet_HMR_3422 [mitochondria] → 11 acetyl-CoA [mitochondria] + 5 FADH2 [mitochondria] + 10 H+ [mitochondria] + 10 NADH [mitochondria]

6147. (No6) (HMR_3422No6)
   4.90167e-08 prot_P30084 [extracellular] + pmet_HMR_3422 [mitochondria] → 11 acetyl-CoA [mitochondria] + 5 FADH2 [mitochondria] + 10 H+ [mitochondria] + 10 NADH [mitochondria]

6148. (No7) (HMR_3422No7)
   1.87688e-05 prot_P55084 [extracellular] + pmet_HMR_3422 [mitochondria] → 11 acetyl-CoA [mitochondria] + 5 FADH2 [mitochondria] + 10 H+ [mitochondria] + 10 NADH [mitochondria]

6149. (No8) (HMR_3422No8)
   1.52877e-06 prot_Q16836 [extracellular] + pmet_HMR_3422 [mitochondria] → 11 acetyl-CoA [mitochondria] + 5 FADH2 [mitochondria] + 10 H+ [mitochondria] + 10 NADH [mitochondria]

6150. (No9) (HMR_3422No9)
   1.87688e-05 prot_P42765 [extracellular] + pmet_HMR_3422 [mitochondria] → 11 acetyl-CoA [mitochondria] + 5 FADH2 [mitochondria] + 10 H+ [mitochondria] + 10 NADH [mitochondria]

6151. (No10) (HMR_3422No10)
   2.86369e-08 prot_Q9H845 [extracellular] + pmet_HMR_3422 [mitochondria] → 11 acetyl-CoA [mitochondria] + 5 FADH2 [mitochondria] + 10 H+ [mitochondria] + 10 NADH [mitochondria]

6152. (No1) (HMR_3423No1)
   1.87688e-05 prot_P09110 [extracellular] + pmet_HMR_3423 [mitochondria] → 10 acetyl-CoA [mitochondria] + 7 FADH2 [mitochondria] + 9 H+ [mitochondria] + 9 NADH [mitochondria]

6153. (No2) (HMR_3423No2)
   1.37589e-06 prot_Q99714 [extracellular] + pmet_HMR_3423 [mitochondria] → 10 acetyl-CoA [mitochondria] + 7 FADH2 [mitochondria] + 9 H+ [mitochondria] + 9 NADH [mitochondria]

6154. (No3) (HMR_3423No3)
   6.82501e-06 prot_P49748 [extracellular] + pmet_HMR_3423 [mitochondria] → 10 acetyl-CoA [mitochondria] + 7 FADH2 [mitochondria] + 9 H+ [mitochondria] + 9 NADH [mitochondria]

6155. (No4) (HMR_3423No4)
   2.38368e-06 prot_P40939 [extracellular] + pmet_HMR_3423 [mitochondria] → 10 acetyl-CoA [mitochondria] + 7 FADH2 [mitochondria] + 9 H+ [mitochondria] + 9 NADH [mitochondria]

6156. (No5) (HMR_3423No5)
   1.44676e-05 prot_P11310 [extracellular] + pmet_HMR_3423 [mitochondria] → 10 acetyl-CoA [mitochondria] + 7 FADH2 [mitochondria] + 9 H+ [mitochondria] + 9 NADH [mitochondria]

6157. (No6) (HMR_3423No6)
   4.90167e-08 prot_P30084 [extracellular] + pmet_HMR_3423 [mitochondria] → 10 acetyl-CoA [mitochondria] + 7 FADH2 [mitochondria] + 9 H+ [mitochondria] + 9 NADH [mitochondria]

6158. (No7) (HMR_3423No7)
   1.87688e-05 prot_P55084 [extracellular] + pmet_HMR_3423 [mitochondria] → 10 acetyl-CoA [mitochondria] + 7 FADH2 [mitochondria] + 9 H+ [mitochondria] + 9 NADH [mitochondria]

6159. (No8) (HMR_3423No8)
   1.37589e-06 prot_Q16836 [extracellular] + pmet_HMR_3423 [mitochondria] → 10 acetyl-CoA [mitochondria] + 7 FADH2 [mitochondria] + 9 H+ [mitochondria] + 9 NADH [mitochondria]

6160. (No9) (HMR_3423No9)
   1.87688e-05 prot_P42765 [extracellular] + pmet_HMR_3423 [mitochondria] → 10 acetyl-CoA [mitochondria] + 7 FADH2 [mitochondria] + 9 H+ [mitochondria] + 9 NADH [mitochondria]

6161. (No10) (HMR_3423No10)
   2.86369e-08 prot_Q9H845 [extracellular] + pmet_HMR_3423 [mitochondria] → 10 acetyl-CoA [mitochondria] + 7 FADH2 [mitochondria] + 9 H+ [mitochondria] + 9 NADH [mitochondria]

6162. (No1) (HMR_3424No1)
   1.87688e-05 prot_P09110 [extracellular] + pmet_HMR_3424 [mitochondria] → 11 acetyl-CoA [mitochondria] + 8 FADH2 [mitochondria] + 10 H+ [mitochondria] + 10 NADH [mitochondria]

6163. (No2) (HMR_3424No2)
   1.52877e-06 prot_Q99714 [extracellular] + pmet_HMR_3424 [mitochondria] → 11 acetyl-CoA [mitochondria] + 8 FADH2 [mitochondria] + 10 H+ [mitochondria] + 10 NADH [mitochondria]

6164. (No3) (HMR_3424No3)
   6.82501e-06 prot_P49748 [extracellular] + pmet_HMR_3424 [mitochondria] → 11 acetyl-CoA [mitochondria] + 8 FADH2 [mitochondria] + 10 H+ [mitochondria] + 10 NADH [mitochondria]

6165. (No4) (HMR_3424No4)
   2.38368e-06 prot_P40939 [extracellular] + pmet_HMR_3424 [mitochondria] → 11 acetyl-CoA [mitochondria] + 8 FADH2 [mitochondria] + 10 H+ [mitochondria] + 10 NADH [mitochondria]

6166. (No5) (HMR_3424No5)
   1.44676e-05 prot_P11310 [extracellular] + pmet_HMR_3424 [mitochondria] → 11 acetyl-CoA [mitochondria] + 8 FADH2 [mitochondria] + 10 H+ [mitochondria] + 10 NADH [mitochondria]

6167. (No6) (HMR_3424No6)
   4.90167e-08 prot_P30084 [extracellular] + pmet_HMR_3424 [mitochondria] → 11 acetyl-CoA [mitochondria] + 8 FADH2 [mitochondria] + 10 H+ [mitochondria] + 10 NADH [mitochondria]

6168. (No7) (HMR_3424No7)
   1.87688e-05 prot_P55084 [extracellular] + pmet_HMR_3424 [mitochondria] → 11 acetyl-CoA [mitochondria] + 8 FADH2 [mitochondria] + 10 H+ [mitochondria] + 10 NADH [mitochondria]

6169. (No8) (HMR_3424No8)
   1.52877e-06 prot_Q16836 [extracellular] + pmet_HMR_3424 [mitochondria] → 11 acetyl-CoA [mitochondria] + 8 FADH2 [mitochondria] + 10 H+ [mitochondria] + 10 NADH [mitochondria]

6170. (No9) (HMR_3424No9)
   1.87688e-05 prot_P42765 [extracellular] + pmet_HMR_3424 [mitochondria] → 11 acetyl-CoA [mitochondria] + 8 FADH2 [mitochondria] + 10 H+ [mitochondria] + 10 NADH [mitochondria]

6171. (No10) (HMR_3424No10)
   2.86369e-08 prot_Q9H845 [extracellular] + pmet_HMR_3424 [mitochondria] → 11 acetyl-CoA [mitochondria] + 8 FADH2 [mitochondria] + 10 H+ [mitochondria] + 10 NADH [mitochondria]

6172. (No1) (HMR_3425No1)
   1.87688e-05 prot_P09110 [extracellular] + pmet_HMR_3425 [mitochondria] → 11 acetyl-CoA [mitochondria] + 7 FADH2 [mitochondria] + 10 H+ [mitochondria] + 10 NADH [mitochondria]

6173. (No2) (HMR_3425No2)
   1.52877e-06 prot_Q99714 [extracellular] + pmet_HMR_3425 [mitochondria] → 11 acetyl-CoA [mitochondria] + 7 FADH2 [mitochondria] + 10 H+ [mitochondria] + 10 NADH [mitochondria]

6174. (No3) (HMR_3425No3)
   6.82501e-06 prot_P49748 [extracellular] + pmet_HMR_3425 [mitochondria] → 11 acetyl-CoA [mitochondria] + 7 FADH2 [mitochondria] + 10 H+ [mitochondria] + 10 NADH [mitochondria]

6175. (No4) (HMR_3425No4)
   2.38368e-06 prot_P40939 [extracellular] + pmet_HMR_3425 [mitochondria] → 11 acetyl-CoA [mitochondria] + 7 FADH2 [mitochondria] + 10 H+ [mitochondria] + 10 NADH [mitochondria]

6176. (No5) (HMR_3425No5)
   1.44676e-05 prot_P11310 [extracellular] + pmet_HMR_3425 [mitochondria] → 11 acetyl-CoA [mitochondria] + 7 FADH2 [mitochondria] + 10 H+ [mitochondria] + 10 NADH [mitochondria]

6177. (No6) (HMR_3425No6)
   4.90167e-08 prot_P30084 [extracellular] + pmet_HMR_3425 [mitochondria] → 11 acetyl-CoA [mitochondria] + 7 FADH2 [mitochondria] + 10 H+ [mitochondria] + 10 NADH [mitochondria]

6178. (No7) (HMR_3425No7)
   1.87688e-05 prot_P55084 [extracellular] + pmet_HMR_3425 [mitochondria] → 11 acetyl-CoA [mitochondria] + 7 FADH2 [mitochondria] + 10 H+ [mitochondria] + 10 NADH [mitochondria]

6179. (No8) (HMR_3425No8)
   1.52877e-06 prot_Q16836 [extracellular] + pmet_HMR_3425 [mitochondria] → 11 acetyl-CoA [mitochondria] + 7 FADH2 [mitochondria] + 10 H+ [mitochondria] + 10 NADH [mitochondria]

6180. (No9) (HMR_3425No9)
   1.87688e-05 prot_P42765 [extracellular] + pmet_HMR_3425 [mitochondria] → 11 acetyl-CoA [mitochondria] + 7 FADH2 [mitochondria] + 10 H+ [mitochondria] + 10 NADH [mitochondria]

6181. (No10) (HMR_3425No10)
   2.86369e-08 prot_Q9H845 [extracellular] + pmet_HMR_3425 [mitochondria] → 11 acetyl-CoA [mitochondria] + 7 FADH2 [mitochondria] + 10 H+ [mitochondria] + 10 NADH [mitochondria]

6182. (No1) (HMR_3426No1)
   1.87688e-05 prot_P09110 [extracellular] + pmet_HMR_3426 [mitochondria] → 9 acetyl-CoA [mitochondria] + 5 FADH2 [mitochondria] + 8 H+ [mitochondria] + 8 NADH [mitochondria]

6183. (No2) (HMR_3426No2)
   1.22302e-06 prot_Q99714 [extracellular] + pmet_HMR_3426 [mitochondria] → 9 acetyl-CoA [mitochondria] + 5 FADH2 [mitochondria] + 8 H+ [mitochondria] + 8 NADH [mitochondria]

6184. (No3) (HMR_3426No3)
   6.82501e-06 prot_P49748 [extracellular] + pmet_HMR_3426 [mitochondria] → 9 acetyl-CoA [mitochondria] + 5 FADH2 [mitochondria] + 8 H+ [mitochondria] + 8 NADH [mitochondria]

6185. (No4) (HMR_3426No4)
   2.38368e-06 prot_P40939 [extracellular] + pmet_HMR_3426 [mitochondria] → 9 acetyl-CoA [mitochondria] + 5 FADH2 [mitochondria] + 8 H+ [mitochondria] + 8 NADH [mitochondria]

6186. (No5) (HMR_3426No5)
   1.44676e-05 prot_P11310 [extracellular] + pmet_HMR_3426 [mitochondria] → 9 acetyl-CoA [mitochondria] + 5 FADH2 [mitochondria] + 8 H+ [mitochondria] + 8 NADH [mitochondria]

6187. (No6) (HMR_3426No6)
   4.90167e-08 prot_P30084 [extracellular] + pmet_HMR_3426 [mitochondria] → 9 acetyl-CoA [mitochondria] + 5 FADH2 [mitochondria] + 8 H+ [mitochondria] + 8 NADH [mitochondria]

6188. (No7) (HMR_3426No7)
   1.87688e-05 prot_P55084 [extracellular] + pmet_HMR_3426 [mitochondria] → 9 acetyl-CoA [mitochondria] + 5 FADH2 [mitochondria] + 8 H+ [mitochondria] + 8 NADH [mitochondria]

6189. (No8) (HMR_3426No8)
   1.22302e-06 prot_Q16836 [extracellular] + pmet_HMR_3426 [mitochondria] → 9 acetyl-CoA [mitochondria] + 5 FADH2 [mitochondria] + 8 H+ [mitochondria] + 8 NADH [mitochondria]

6190. (No9) (HMR_3426No9)
   1.87688e-05 prot_P42765 [extracellular] + pmet_HMR_3426 [mitochondria] → 9 acetyl-CoA [mitochondria] + 5 FADH2 [mitochondria] + 8 H+ [mitochondria] + 8 NADH [mitochondria]

6191. (No10) (HMR_3426No10)
   2.86369e-08 prot_Q9H845 [extracellular] + pmet_HMR_3426 [mitochondria] → 9 acetyl-CoA [mitochondria] + 5 FADH2 [mitochondria] + 8 H+ [mitochondria] + 8 NADH [mitochondria]

6192. (No1) (HMR_9719No1)
   1.87688e-05 prot_P09110 [extracellular] + pmet_HMR_9719 [mitochondria] → 9 acetyl-CoA [mitochondria] + 4 FADH2 [mitochondria] + 8 H+ [mitochondria] + 8 NADH [mitochondria]

6193. (No2) (HMR_9719No2)
   1.22302e-06 prot_Q99714 [extracellular] + pmet_HMR_9719 [mitochondria] → 9 acetyl-CoA [mitochondria] + 4 FADH2 [mitochondria] + 8 H+ [mitochondria] + 8 NADH [mitochondria]

6194. (No3) (HMR_9719No3)
   6.82501e-06 prot_P49748 [extracellular] + pmet_HMR_9719 [mitochondria] → 9 acetyl-CoA [mitochondria] + 4 FADH2 [mitochondria] + 8 H+ [mitochondria] + 8 NADH [mitochondria]

6195. (No4) (HMR_9719No4)
   2.38368e-06 prot_P40939 [extracellular] + pmet_HMR_9719 [mitochondria] → 9 acetyl-CoA [mitochondria] + 4 FADH2 [mitochondria] + 8 H+ [mitochondria] + 8 NADH [mitochondria]

6196. (No5) (HMR_9719No5)
   1.44676e-05 prot_P11310 [extracellular] + pmet_HMR_9719 [mitochondria] → 9 acetyl-CoA [mitochondria] + 4 FADH2 [mitochondria] + 8 H+ [mitochondria] + 8 NADH [mitochondria]

6197. (No6) (HMR_9719No6)
   4.90167e-08 prot_P30084 [extracellular] + pmet_HMR_9719 [mitochondria] → 9 acetyl-CoA [mitochondria] + 4 FADH2 [mitochondria] + 8 H+ [mitochondria] + 8 NADH [mitochondria]

6198. (No7) (HMR_9719No7)
   1.87688e-05 prot_P55084 [extracellular] + pmet_HMR_9719 [mitochondria] → 9 acetyl-CoA [mitochondria] + 4 FADH2 [mitochondria] + 8 H+ [mitochondria] + 8 NADH [mitochondria]

6199. (No8) (HMR_9719No8)
   1.22302e-06 prot_Q16836 [extracellular] + pmet_HMR_9719 [mitochondria] → 9 acetyl-CoA [mitochondria] + 4 FADH2 [mitochondria] + 8 H+ [mitochondria] + 8 NADH [mitochondria]

6200. (No9) (HMR_9719No9)
   1.87688e-05 prot_P42765 [extracellular] + pmet_HMR_9719 [mitochondria] → 9 acetyl-CoA [mitochondria] + 4 FADH2 [mitochondria] + 8 H+ [mitochondria] + 8 NADH [mitochondria]

6201. (No10) (HMR_9719No10)
   2.86369e-08 prot_Q9H845 [extracellular] + pmet_HMR_9719 [mitochondria] → 9 acetyl-CoA [mitochondria] + 4 FADH2 [mitochondria] + 8 H+ [mitochondria] + 8 NADH [mitochondria]

6202. (No1) (HMR_3427No1)
   1.87688e-05 prot_P09110 [extracellular] + pmet_HMR_3427 [mitochondria] → 10 acetyl-CoA [mitochondria] + 5 FADH2 [mitochondria] + 9 H+ [mitochondria] + 9 NADH [mitochondria]

6203. (No2) (HMR_3427No2)
   1.37589e-06 prot_Q99714 [extracellular] + pmet_HMR_3427 [mitochondria] → 10 acetyl-CoA [mitochondria] + 5 FADH2 [mitochondria] + 9 H+ [mitochondria] + 9 NADH [mitochondria]

6204. (No3) (HMR_3427No3)
   6.82501e-06 prot_P49748 [extracellular] + pmet_HMR_3427 [mitochondria] → 10 acetyl-CoA [mitochondria] + 5 FADH2 [mitochondria] + 9 H+ [mitochondria] + 9 NADH [mitochondria]

6205. (No4) (HMR_3427No4)
   2.38368e-06 prot_P40939 [extracellular] + pmet_HMR_3427 [mitochondria] → 10 acetyl-CoA [mitochondria] + 5 FADH2 [mitochondria] + 9 H+ [mitochondria] + 9 NADH [mitochondria]

6206. (No5) (HMR_3427No5)
   1.44676e-05 prot_P11310 [extracellular] + pmet_HMR_3427 [mitochondria] → 10 acetyl-CoA [mitochondria] + 5 FADH2 [mitochondria] + 9 H+ [mitochondria] + 9 NADH [mitochondria]

6207. (No6) (HMR_3427No6)
   4.90167e-08 prot_P30084 [extracellular] + pmet_HMR_3427 [mitochondria] → 10 acetyl-CoA [mitochondria] + 5 FADH2 [mitochondria] + 9 H+ [mitochondria] + 9 NADH [mitochondria]

6208. (No7) (HMR_3427No7)
   1.87688e-05 prot_P55084 [extracellular] + pmet_HMR_3427 [mitochondria] → 10 acetyl-CoA [mitochondria] + 5 FADH2 [mitochondria] + 9 H+ [mitochondria] + 9 NADH [mitochondria]

6209. (No8) (HMR_3427No8)
   1.37589e-06 prot_Q16836 [extracellular] + pmet_HMR_3427 [mitochondria] → 10 acetyl-CoA [mitochondria] + 5 FADH2 [mitochondria] + 9 H+ [mitochondria] + 9 NADH [mitochondria]

6210. (No9) (HMR_3427No9)
   1.87688e-05 prot_P42765 [extracellular] + pmet_HMR_3427 [mitochondria] → 10 acetyl-CoA [mitochondria] + 5 FADH2 [mitochondria] + 9 H+ [mitochondria] + 9 NADH [mitochondria]

6211. (No10) (HMR_3427No10)
   2.86369e-08 prot_Q9H845 [extracellular] + pmet_HMR_3427 [mitochondria] → 10 acetyl-CoA [mitochondria] + 5 FADH2 [mitochondria] + 9 H+ [mitochondria] + 9 NADH [mitochondria]

6212. (No1) (HMR_3428No1)
   1.87688e-05 prot_P09110 [extracellular] + pmet_HMR_3428 [mitochondria] → 10 acetyl-CoA [mitochondria] + 4 FADH2 [mitochondria] + 9 H+ [mitochondria] + 9 NADH [mitochondria]

6213. (No2) (HMR_3428No2)
   1.37589e-06 prot_Q99714 [extracellular] + pmet_HMR_3428 [mitochondria] → 10 acetyl-CoA [mitochondria] + 4 FADH2 [mitochondria] + 9 H+ [mitochondria] + 9 NADH [mitochondria]

6214. (No3) (HMR_3428No3)
   6.82501e-06 prot_P49748 [extracellular] + pmet_HMR_3428 [mitochondria] → 10 acetyl-CoA [mitochondria] + 4 FADH2 [mitochondria] + 9 H+ [mitochondria] + 9 NADH [mitochondria]

6215. (No4) (HMR_3428No4)
   2.38368e-06 prot_P40939 [extracellular] + pmet_HMR_3428 [mitochondria] → 10 acetyl-CoA [mitochondria] + 4 FADH2 [mitochondria] + 9 H+ [mitochondria] + 9 NADH [mitochondria]

6216. (No5) (HMR_3428No5)
   1.44676e-05 prot_P11310 [extracellular] + pmet_HMR_3428 [mitochondria] → 10 acetyl-CoA [mitochondria] + 4 FADH2 [mitochondria] + 9 H+ [mitochondria] + 9 NADH [mitochondria]